Pathway: Metabolic pathways - Sphingomonas paeninsulae (part 1 of 7)
KEGG pathway spha01100
Organism: Sphingomonas paeninsulae (Prokaryotes > Bacteria > Alphaproteobacteria > Sphingomonas)
Projected from a reference pathway through KEGG orthologs, so not all of it need apply to this organism.
Class: Pathway map

[Fatty acid biosynthesis, elongation (module M00083, complete in this genome)]
1. Acetyl-[acyl-carrier protein] + Malonyl-[acyl-carrier protein] <=> Acetoacetyl-[acp]. Acetyl-[acyl-carrier protein] + Malonyl-[acyl-carrier protein] <=> Acetoacetyl-[acp] + CO2 + Acyl-carrier protein (R04355, EC 2.3.1.179). Catalysed by 3-oxoacyl-[acyl-carrier-protein] synthase II: fabF (D3Y57_18825).
2. Acetoacetyl-[acp] <=> (3R)-3-Hydroxybutanoyl-[acyl-carrier protein]. (3R)-3-Hydroxybutanoyl-[acyl-carrier protein] + NADP+ <=> Acetoacetyl-[acp] + NADPH + H+ (R04533, EC 1.1.1.100). Catalysed by 3-oxoacyl-[acyl-carrier protein] reductase: D3Y57_03450, D3Y57_05130, D3Y57_09505, D3Y57_15320, D3Y57_15350, D3Y57_15500, D3Y57_17435.
3. (3R)-3-Hydroxybutanoyl-[acyl-carrier protein] <=> But-2-enoyl-[acyl-carrier protein]. (3R)-3-Hydroxybutanoyl-[acyl-carrier protein] <=> But-2-enoyl-[acyl-carrier protein] + H2O (R04428, EC 4.2.1.59). Catalysed by 3-hydroxyacyl-[acyl-carrier-protein] dehydratase: fabZ (D3Y57_06090).
4. But-2-enoyl-[acyl-carrier protein] <=> Butyryl-[acp]. Butyryl-[acp] + NAD+ <=> But-2-enoyl-[acyl-carrier protein] + NADH + H+ (R04429, EC 1.3.1.9). Catalysed by enoyl-[acyl-carrier protein] reductase I: fabI (D3Y57_10535); enoyl-[acyl-carrier protein] reductase II: D3Y57_11730. Alternatively: Butyryl-[acp] + NADP+ <=> But-2-enoyl-[acyl-carrier protein] + NADPH + H+ (R04430, EC 1.3.1.10). Catalysed by enoyl-[acyl-carrier protein] reductase I: fabI.
5. Butyryl-[acp] + Malonyl-[acyl-carrier protein] <=> 3-Oxohexanoyl-[acp]. Butyryl-[acp] + Malonyl-[acyl-carrier protein] <=> 3-Oxohexanoyl-[acp] + CO2 + Acyl-carrier protein (R04952, EC 2.3.1.179). Catalysed by 3-oxoacyl-[acyl-carrier-protein] synthase II: fabF.
6. 3-Oxohexanoyl-[acp] <=> (3R)-3-Hydroxyhexanoyl-[acyl-carrier protein]. (3R)-3-Hydroxyhexanoyl-[acyl-carrier protein] + NADP+ <=> 3-Oxohexanoyl-[acp] + NADPH + H+ (R04953, EC 1.1.1.100). Catalysed by 3-oxoacyl-[acyl-carrier protein] reductase: D3Y57_03450, D3Y57_05130, D3Y57_09505, D3Y57_15320, D3Y57_15350, D3Y57_15500, D3Y57_17435.
7. (3R)-3-Hydroxyhexanoyl-[acyl-carrier protein] <=> trans-Hex-2-enoyl-[acp]. (3R)-3-Hydroxyhexanoyl-[acyl-carrier protein] <=> trans-Hex-2-enoyl-[acp] + H2O (R04954, EC 4.2.1.59). Catalysed by 3-hydroxyacyl-[acyl-carrier-protein] dehydratase: fabZ.
8. trans-Hex-2-enoyl-[acp] <=> Hexanoyl-[acp]. Hexanoyl-[acp] + NAD+ <=> trans-Hex-2-enoyl-[acp] + NADH + H+ (R04955, EC 1.3.1.9). Catalysed by enoyl-[acyl-carrier protein] reductase I: fabI; enoyl-[acyl-carrier protein] reductase II: D3Y57_11730. Alternatively: Hexanoyl-[acp] + NADP+ <=> trans-Hex-2-enoyl-[acp] + NADPH + H+ (R04956, EC 1.3.1.10). Catalysed by enoyl-[acyl-carrier protein] reductase I: fabI.
9. Hexanoyl-[acp] + Malonyl-[acyl-carrier protein] <=> 3-Oxooctanoyl-[acp]. Hexanoyl-[acp] + Malonyl-[acyl-carrier protein] <=> 3-Oxooctanoyl-[acp] + CO2 + Acyl-carrier protein (R04957, EC 2.3.1.179). Catalysed by 3-oxoacyl-[acyl-carrier-protein] synthase II: fabF.
10. 3-Oxooctanoyl-[acp] <=> (3R)-3-Hydroxyoctanoyl-[acyl-carrier protein]. (3R)-3-Hydroxyoctanoyl-[acyl-carrier protein] + NADP+ <=> 3-Oxooctanoyl-[acp] + NADPH + H+ (R04536, EC 1.1.1.100). Catalysed by 3-oxoacyl-[acyl-carrier protein] reductase: D3Y57_03450, D3Y57_05130, D3Y57_09505, D3Y57_15320, D3Y57_15350, D3Y57_15500, D3Y57_17435.
11. (3R)-3-Hydroxyoctanoyl-[acyl-carrier protein] <=> trans-Oct-2-enoyl-[acp]. (3R)-3-Hydroxyoctanoyl-[acyl-carrier protein] <=> trans-Oct-2-enoyl-[acp] + H2O (R04537, EC 4.2.1.59). Catalysed by 3-hydroxyacyl-[acyl-carrier-protein] dehydratase: fabZ.
12. trans-Oct-2-enoyl-[acp] <=> Octanoyl-[acp]. Octanoyl-[acp] + NAD+ <=> trans-Oct-2-enoyl-[acp] + NADH + H+ (R04958, EC 1.3.1.9). Catalysed by enoyl-[acyl-carrier protein] reductase I: fabI; enoyl-[acyl-carrier protein] reductase II: D3Y57_11730. Alternatively: Octanoyl-[acp] + NADP+ <=> trans-Oct-2-enoyl-[acp] + NADPH + H+ (R04959, EC 1.3.1.10). Catalysed by enoyl-[acyl-carrier protein] reductase I: fabI.
13. Octanoyl-[acp] + Malonyl-[acyl-carrier protein] <=> 3-Oxodecanoyl-[acp]. Octanoyl-[acp] + Malonyl-[acyl-carrier protein] <=> 3-Oxodecanoyl-[acp] + CO2 + Acyl-carrier protein (R04960, EC 2.3.1.179). Catalysed by 3-oxoacyl-[acyl-carrier-protein] synthase II: fabF.
14. 3-Oxodecanoyl-[acp] <=> (3R)-3-Hydroxydecanoyl-[acyl-carrier protein]. (3R)-3-Hydroxydecanoyl-[acyl-carrier protein] + NADP+ <=> 3-Oxodecanoyl-[acp] + NADPH (R04534, EC 1.1.1.100). Catalysed by 3-oxoacyl-[acyl-carrier protein] reductase: D3Y57_03450, D3Y57_05130, D3Y57_09505, D3Y57_15320, D3Y57_15350, D3Y57_15500, D3Y57_17435.
15. (3R)-3-Hydroxydecanoyl-[acyl-carrier protein] <=> trans-Dec-2-enoyl-[acp]. (3R)-3-Hydroxydecanoyl-[acyl-carrier protein] <=> trans-Dec-2-enoyl-[acp] + H2O (R04535, EC 4.2.1.59). Catalysed by 3-hydroxyacyl-[acyl-carrier-protein] dehydratase: fabZ.
16. trans-Dec-2-enoyl-[acp] <=> Decanoyl-[acp]. Decanoyl-[acp] + NAD+ <=> trans-Dec-2-enoyl-[acp] + NADH + H+ (R04961, EC 1.3.1.9). Catalysed by enoyl-[acyl-carrier protein] reductase I: fabI; enoyl-[acyl-carrier protein] reductase II: D3Y57_11730. Alternatively: Decanoyl-[acp] + NADP+ <=> trans-Dec-2-enoyl-[acp] + NADPH + H+ (R04962, EC 1.3.1.10). Catalysed by enoyl-[acyl-carrier protein] reductase I: fabI.
17. Decanoyl-[acp] + Malonyl-[acyl-carrier protein] <=> 3-Oxododecanoyl-[acp]. Decanoyl-[acp] + Malonyl-[acyl-carrier protein] <=> 3-Oxododecanoyl-[acp] + CO2 + Acyl-carrier protein (R04963, EC 2.3.1.179). Catalysed by 3-oxoacyl-[acyl-carrier-protein] synthase II: fabF.
18. 3-Oxododecanoyl-[acp] <=> (3R)-3-Hydroxydodecanoyl-[acyl-carrier protein]. (3R)-3-Hydroxydodecanoyl-[acyl-carrier protein] + NADP+ <=> 3-Oxododecanoyl-[acp] + NADPH + H+ (R04964, EC 1.1.1.100). Catalysed by 3-oxoacyl-[acyl-carrier protein] reductase: D3Y57_03450, D3Y57_05130, D3Y57_09505, D3Y57_15320, D3Y57_15350, D3Y57_15500, D3Y57_17435.
19. (3R)-3-Hydroxydodecanoyl-[acyl-carrier protein] <=> trans-Dodec-2-enoyl-[acp]. (3R)-3-Hydroxydodecanoyl-[acyl-carrier protein] <=> trans-Dodec-2-enoyl-[acp] + H2O (R04965, EC 4.2.1.59). Catalysed by 3-hydroxyacyl-[acyl-carrier-protein] dehydratase: fabZ.
20. trans-Dodec-2-enoyl-[acp] <=> Dodecanoyl-[acyl-carrier protein]. Dodecanoyl-[acyl-carrier protein] + NAD+ <=> trans-Dodec-2-enoyl-[acp] + NADH + H+ (R04724, EC 1.3.1.9). Catalysed by enoyl-[acyl-carrier protein] reductase I: fabI; enoyl-[acyl-carrier protein] reductase II: D3Y57_11730. Alternatively: Dodecanoyl-[acyl-carrier protein] + NADP+ <=> trans-Dodec-2-enoyl-[acp] + NADPH + H+ (R04725, EC 1.3.1.10). Catalysed by enoyl-[acyl-carrier protein] reductase I: fabI.
21. Dodecanoyl-[acyl-carrier protein] + Malonyl-[acyl-carrier protein] <=> 3-Oxotetradecanoyl-[acp]. Dodecanoyl-[acyl-carrier protein] + Malonyl-[acyl-carrier protein] <=> 3-Oxotetradecanoyl-[acp] + CO2 + Acyl-carrier protein (R04726, EC 2.3.1.179). Catalysed by 3-oxoacyl-[acyl-carrier-protein] synthase II: fabF.
22. 3-Oxotetradecanoyl-[acp] <=> (3R)-3-Hydroxytetradecanoyl-[acyl-carrier protein]. (3R)-3-Hydroxytetradecanoyl-[acyl-carrier protein] + NADP+ <=> 3-Oxotetradecanoyl-[acp] + NADPH + H+ (R04566, EC 1.1.1.100). Catalysed by 3-oxoacyl-[acyl-carrier protein] reductase: D3Y57_03450, D3Y57_05130, D3Y57_09505, D3Y57_15320, D3Y57_15350, D3Y57_15500, D3Y57_17435.
23. (3R)-3-Hydroxytetradecanoyl-[acyl-carrier protein] <=> trans-Tetradec-2-enoyl-[acp]. (3R)-3-Hydroxytetradecanoyl-[acyl-carrier protein] <=> trans-Tetradec-2-enoyl-[acp] + H2O (R04568, EC 4.2.1.59). Catalysed by 3-hydroxyacyl-[acyl-carrier-protein] dehydratase: fabZ.
24. trans-Tetradec-2-enoyl-[acp] <=> Tetradecanoyl-[acp]. Tetradecanoyl-[acp] + NAD+ <=> trans-Tetradec-2-enoyl-[acp] + NADH + H+ (R04966, EC 1.3.1.9). Catalysed by enoyl-[acyl-carrier protein] reductase I: fabI; enoyl-[acyl-carrier protein] reductase II: D3Y57_11730. Alternatively: Tetradecanoyl-[acp] + NADP+ <=> trans-Tetradec-2-enoyl-[acp] + NADPH + H+ (R04967, EC 1.3.1.10). Catalysed by enoyl-[acyl-carrier protein] reductase I: fabI.
25. Tetradecanoyl-[acp] + Malonyl-[acyl-carrier protein] <=> 3-Oxohexadecanoyl-[acp]. Tetradecanoyl-[acp] + Malonyl-[acyl-carrier protein] <=> 3-Oxohexadecanoyl-[acp] + CO2 + Acyl-carrier protein (R04968, EC 2.3.1.179). Catalysed by 3-oxoacyl-[acyl-carrier-protein] synthase II: fabF.
26. 3-Oxohexadecanoyl-[acp] <=> (3R)-3-Hydroxypalmitoyl-[acyl-carrier protein]. (3R)-3-Hydroxypalmitoyl-[acyl-carrier protein] + NADP+ <=> 3-Oxohexadecanoyl-[acp] + NADPH + H+ (R04543, EC 1.1.1.100). Catalysed by 3-oxoacyl-[acyl-carrier protein] reductase: D3Y57_03450, D3Y57_05130, D3Y57_09505, D3Y57_15320, D3Y57_15350, D3Y57_15500, D3Y57_17435.
27. (3R)-3-Hydroxypalmitoyl-[acyl-carrier protein] <=> trans-Hexadec-2-enoyl-[acp]. (3R)-3-Hydroxypalmitoyl-[acyl-carrier protein] <=> trans-Hexadec-2-enoyl-[acp] + H2O (R04544, EC 4.2.1.59). Catalysed by 3-hydroxyacyl-[acyl-carrier-protein] dehydratase: fabZ.
28. trans-Hexadec-2-enoyl-[acp] <=> Hexadecanoyl-[acp]. Hexadecanoyl-[acp] + NAD+ <=> trans-Hexadec-2-enoyl-[acp] + NADH + H+ (R04969, EC 1.3.1.9). Catalysed by enoyl-[acyl-carrier protein] reductase I: fabI; enoyl-[acyl-carrier protein] reductase II: D3Y57_11730. Alternatively: Hexadecanoyl-[acp] + NADP+ <=> trans-Hexadec-2-enoyl-[acp] + NADPH + H+ (R04970, EC 1.3.1.10). Catalysed by enoyl-[acyl-carrier protein] reductase I: fabI.

[beta-Oxidation (module M00087, complete in this genome)]
1. Palmitoyl-CoA <=> trans-Hexadec-2-enoyl-CoA. Palmitoyl-CoA + FAD <=> trans-Hexadec-2-enoyl-CoA + FADH2 (R01279, EC 1.3.8.7, 1.3.8.8). Catalysed by acyl-CoA dehydrogenase: D3Y57_01155, D3Y57_01905, D3Y57_02300, D3Y57_02310, D3Y57_03515, D3Y57_03925, D3Y57_03995, D3Y57_04480, D3Y57_10820, D3Y57_15115; long-chain-acyl-CoA dehydrogenase: D3Y57_03370.
2. trans-Hexadec-2-enoyl-CoA <=> (S)-3-Hydroxyhexadecanoyl-CoA. (S)-3-Hydroxyhexadecanoyl-CoA <=> trans-Hexadec-2-enoyl-CoA + H2O (R04738, EC 4.2.1.17). Catalysed by enoyl-CoA hydratase: D3Y57_08170.
3. (S)-3-Hydroxyhexadecanoyl-CoA <=> 3-Oxopalmitoyl-CoA. (S)-3-Hydroxyhexadecanoyl-CoA + NAD+ <=> 3-Oxopalmitoyl-CoA + NADH + H+ (R04737, EC 1.1.1.35). Catalysed by 3-hydroxyacyl-CoA dehydrogenase: D3Y57_02180, D3Y57_04420, D3Y57_10845, D3Y57_15545.
4. 3-Oxopalmitoyl-CoA <=> Tetradecanoyl-CoA + Acetyl-CoA. Tetradecanoyl-CoA + Acetyl-CoA <=> CoA + 3-Oxopalmitoyl-CoA (R03991, EC 2.3.1.16). Catalysed by acetyl-CoA acyltransferase: D3Y57_03615, D3Y57_08745, D3Y57_15400, D3Y57_15435.
5. Tetradecanoyl-CoA <=> trans-Tetradec-2-enoyl-CoA. Tetradecanoyl-CoA + FAD <=> trans-Tetradec-2-enoyl-CoA + FADH2 (R03990, EC 1.3.8.7, 1.3.8.8). Catalysed by acyl-CoA dehydrogenase: D3Y57_01155, D3Y57_01905, D3Y57_02300, D3Y57_02310, D3Y57_03515, D3Y57_03925, D3Y57_03995, D3Y57_04480, D3Y57_10820, D3Y57_15115; long-chain-acyl-CoA dehydrogenase: D3Y57_03370.
6. trans-Tetradec-2-enoyl-CoA <=> (S)-3-Hydroxytetradecanoyl-CoA. (S)-3-Hydroxytetradecanoyl-CoA <=> trans-Tetradec-2-enoyl-CoA + H2O (R04740, EC 4.2.1.17). Catalysed by enoyl-CoA hydratase: D3Y57_08170.
7. (S)-3-Hydroxytetradecanoyl-CoA <=> 3-Oxotetradecanoyl-CoA. (S)-3-Hydroxytetradecanoyl-CoA + NAD+ <=> 3-Oxotetradecanoyl-CoA + NADH (R04739, EC 1.1.1.35). Catalysed by 3-hydroxyacyl-CoA dehydrogenase: D3Y57_02180, D3Y57_04420, D3Y57_10845, D3Y57_15545.
8. 3-Oxotetradecanoyl-CoA <=> Lauroyl-CoA + Acetyl-CoA. Lauroyl-CoA + Acetyl-CoA <=> CoA + 3-Oxotetradecanoyl-CoA (R03858, EC 2.3.1.16). Catalysed by acetyl-CoA acyltransferase: D3Y57_03615, D3Y57_08745, D3Y57_15400, D3Y57_15435.
9. Lauroyl-CoA <=> 2-trans-Dodecenoyl-CoA. Lauroyl-CoA + FAD <=> 2-trans-Dodecenoyl-CoA + FADH2 (R03857, EC 1.3.8.7, 1.3.8.8). Catalysed by acyl-CoA dehydrogenase: D3Y57_01155, D3Y57_01905, D3Y57_02300, D3Y57_02310, D3Y57_03515, D3Y57_03925, D3Y57_03995, D3Y57_04480, D3Y57_10820, D3Y57_15115; long-chain-acyl-CoA dehydrogenase: D3Y57_03370.
10. 2-trans-Dodecenoyl-CoA <=> (S)-3-Hydroxydodecanoyl-CoA. (S)-3-Hydroxydodecanoyl-CoA <=> 2-trans-Dodecenoyl-CoA + H2O (R04170, EC 4.2.1.17). Catalysed by enoyl-CoA hydratase: D3Y57_08170.
11. (S)-3-Hydroxydodecanoyl-CoA <=> 3-Oxododecanoyl-CoA. (S)-3-Hydroxydodecanoyl-CoA + NAD+ <=> 3-Oxododecanoyl-CoA + NADH + H+ (R04741, EC 1.1.1.35). Catalysed by 3-hydroxyacyl-CoA dehydrogenase: D3Y57_02180, D3Y57_04420, D3Y57_10845, D3Y57_15545.
12. 3-Oxododecanoyl-CoA <=> Decanoyl-CoA + Acetyl-CoA. Decanoyl-CoA + Acetyl-CoA <=> CoA + 3-Oxododecanoyl-CoA (R04742, EC 2.3.1.16). Catalysed by acetyl-CoA acyltransferase: D3Y57_03615, D3Y57_08745, D3Y57_15400, D3Y57_15435.
13. Decanoyl-CoA <=> trans-Dec-2-enoyl-CoA. Decanoyl-CoA + FAD <=> trans-Dec-2-enoyl-CoA + FADH2 (R04754, EC 1.3.8.7, 1.3.8.8). Catalysed by acyl-CoA dehydrogenase: D3Y57_01155, D3Y57_01905, D3Y57_02300, D3Y57_02310, D3Y57_03515, D3Y57_03925, D3Y57_03995, D3Y57_04480, D3Y57_10820, D3Y57_15115; long-chain-acyl-CoA dehydrogenase: D3Y57_03370.
14. trans-Dec-2-enoyl-CoA <=> (S)-Hydroxydecanoyl-CoA. (S)-Hydroxydecanoyl-CoA <=> trans-Dec-2-enoyl-CoA + H2O (R04744, EC 4.2.1.17). Catalysed by enoyl-CoA hydratase: D3Y57_08170.
15. (S)-Hydroxydecanoyl-CoA <=> 3-Oxodecanoyl-CoA. (S)-Hydroxydecanoyl-CoA + NAD+ <=> 3-Oxodecanoyl-CoA + NADH + H+ (R04743, EC 1.1.1.35). Catalysed by 3-hydroxyacyl-CoA dehydrogenase: D3Y57_02180, D3Y57_04420, D3Y57_10845, D3Y57_15545.
16. 3-Oxodecanoyl-CoA <=> Octanoyl-CoA + Acetyl-CoA. Octanoyl-CoA + Acetyl-CoA <=> CoA + 3-Oxodecanoyl-CoA (R03778, EC 2.3.1.16). Catalysed by acetyl-CoA acyltransferase: D3Y57_03615, D3Y57_08745, D3Y57_15400, D3Y57_15435.
17. Octanoyl-CoA <=> trans-Oct-2-enoyl-CoA. Octanoyl-CoA + FAD <=> trans-Oct-2-enoyl-CoA + FADH2 (R03777, EC 1.3.8.7, 1.3.8.8). Catalysed by acyl-CoA dehydrogenase: D3Y57_01155, D3Y57_01905, D3Y57_02300, D3Y57_02310, D3Y57_03515, D3Y57_03925, D3Y57_03995, D3Y57_04480, D3Y57_10820, D3Y57_15115; long-chain-acyl-CoA dehydrogenase: D3Y57_03370.
18. trans-Oct-2-enoyl-CoA <=> (S)-3-Hydroxyoctanoyl-CoA. (S)-3-Hydroxyoctanoyl-CoA <=> trans-Oct-2-enoyl-CoA + H2O (R04746, EC 4.2.1.17). Catalysed by enoyl-CoA hydratase: D3Y57_08170.
19. (S)-3-Hydroxyoctanoyl-CoA <=> 3-Oxooctanoyl-CoA. (S)-3-Hydroxyoctanoyl-CoA + NAD+ <=> 3-Oxooctanoyl-CoA + NADH + H+ (R04745, EC 1.1.1.35). Catalysed by 3-hydroxyacyl-CoA dehydrogenase: D3Y57_02180, D3Y57_04420, D3Y57_10845, D3Y57_15545.
20. 3-Oxooctanoyl-CoA <=> Hexanoyl-CoA + Acetyl-CoA. Hexanoyl-CoA + Acetyl-CoA <=> CoA + 3-Oxooctanoyl-CoA (R04747, EC 2.3.1.16). Catalysed by acetyl-CoA acyltransferase: D3Y57_03615, D3Y57_08745, D3Y57_15400, D3Y57_15435.
21. Hexanoyl-CoA <=> trans-Hex-2-enoyl-CoA. Hexanoyl-CoA + FAD <=> trans-Hex-2-enoyl-CoA + FADH2 (R04751, EC 1.3.8.7, 1.3.8.8). Catalysed by acyl-CoA dehydrogenase: D3Y57_01155, D3Y57_01905, D3Y57_02300, D3Y57_02310, D3Y57_03515, D3Y57_03925, D3Y57_03995, D3Y57_04480, D3Y57_10820, D3Y57_15115; long-chain-acyl-CoA dehydrogenase: D3Y57_03370.
22. trans-Hex-2-enoyl-CoA <=> (S)-Hydroxyhexanoyl-CoA. (S)-Hydroxyhexanoyl-CoA <=> trans-Hex-2-enoyl-CoA + H2O (R04749, EC 4.2.1.17). Catalysed by enoyl-CoA hydratase: D3Y57_08170.
23. (S)-Hydroxyhexanoyl-CoA <=> 3-Oxohexanoyl-CoA. (S)-Hydroxyhexanoyl-CoA + NAD+ <=> 3-Oxohexanoyl-CoA + NADH + H+ (R04748, EC 1.1.1.35). Catalysed by 3-hydroxyacyl-CoA dehydrogenase: D3Y57_02180, D3Y57_04420, D3Y57_10845, D3Y57_15545.
24. 3-Oxohexanoyl-CoA <=> Butanoyl-CoA + Acetyl-CoA. Acetyl-CoA + Butanoyl-CoA <=> CoA + 3-Oxohexanoyl-CoA (R01177, EC 2.3.1.16, 2.3.1.9). Catalysed by acetyl-CoA C-acetyltransferase: D3Y57_02235, D3Y57_03970, D3Y57_05350, D3Y57_11390; acetyl-CoA acyltransferase: D3Y57_03615, D3Y57_08745, D3Y57_15400, D3Y57_15435.
25. Butanoyl-CoA <=> Crotonoyl-CoA. Butanoyl-CoA + FAD <=> FADH2 + Crotonoyl-CoA (R01175, EC 1.3.8.7). Catalysed by acyl-CoA dehydrogenase: D3Y57_01155, D3Y57_01905, D3Y57_02300, D3Y57_02310, D3Y57_03515, D3Y57_03925, D3Y57_03995, D3Y57_04480, D3Y57_10820, D3Y57_15115.
26. Crotonoyl-CoA <=> (S)-3-Hydroxybutanoyl-CoA. (S)-3-Hydroxybutanoyl-CoA <=> Crotonoyl-CoA + H2O (R03026, EC 4.2.1.17). Catalysed by enoyl-CoA hydratase: D3Y57_08170.
27. (S)-3-Hydroxybutanoyl-CoA <=> Acetoacetyl-CoA. (S)-3-Hydroxybutanoyl-CoA + NAD+ <=> Acetoacetyl-CoA + NADH + H+ (R01975, EC 1.1.1.35). Catalysed by 3-hydroxyacyl-CoA dehydrogenase: D3Y57_02180, D3Y57_04420, D3Y57_10845, D3Y57_15545.
28. Acetoacetyl-CoA <=> Acetyl-CoA. 2 Acetyl-CoA <=> CoA + Acetoacetyl-CoA (R00238, EC 2.3.1.16, 2.3.1.9). Catalysed by acetyl-CoA C-acetyltransferase: D3Y57_02235, D3Y57_03970, D3Y57_05350, D3Y57_11390; acetyl-CoA acyltransferase: D3Y57_03615, D3Y57_08745, D3Y57_15400, D3Y57_15435.

[Citrate cycle (TCA cycle, Krebs cycle) (module M00009, complete in this genome)]
1. Acetyl-CoA + Oxaloacetate <=> Citrate. Citrate + CoA <=> Acetyl-CoA + H2O + Oxaloacetate (R00351, EC 2.3.3.1). Catalysed by citrate synthase: D3Y57_18630.
2. Citrate <=> Isocitrate. Citrate <=> cis-Aconitate + H2O (R01325, EC 4.2.1.3). Catalysed by aconitate hydratase A / 2-methylisocitrate dehydratase: acnA (D3Y57_11690). Then: Isocitrate <=> cis-Aconitate + H2O (R01900, EC 4.2.1.3). Catalysed by aconitate hydratase A / 2-methylisocitrate dehydratase: acnA. Alternatively: Citrate <=> Isocitrate (R01324, EC 4.2.1.3). Catalysed by aconitate hydratase A / 2-methylisocitrate dehydratase: acnA.
3. Isocitrate <=> 2-Oxoglutarate. Isocitrate + NADP+ <=> Oxalosuccinate + NADPH + H+ (R01899, EC 1.1.1.42). Catalysed by isocitrate dehydrogenase: D3Y57_06025. Then: Oxalosuccinate <=> 2-Oxoglutarate + CO2 (R00268, EC 1.1.1.42). Catalysed by isocitrate dehydrogenase: D3Y57_06025. Alternatively: Isocitrate + NADP+ <=> 2-Oxoglutarate + CO2 + NADPH + H+ (R00267, EC 1.1.1.42). Catalysed by isocitrate dehydrogenase: D3Y57_06025.
4. 2-Oxoglutarate + Enzyme N6-(lipoyl)lysine => [Dihydrolipoyllysine-residue succinyltransferase] S-succinyldihydrolipoyllysine. 2-Oxoglutarate + Thiamin diphosphate <=> 3-Carboxy-1-hydroxypropyl-ThPP + CO2 (R00621, EC 1.2.4.2). Catalysed by 2-oxoglutarate dehydrogenase E1 component: D3Y57_17505. Then: 3-Carboxy-1-hydroxypropyl-ThPP + Enzyme N6-(lipoyl)lysine <=> [Dihydrolipoyllysine-residue succinyltransferase] S-succinyldihydrolipoyllysine + Thiamin diphosphate (R03316, EC 1.2.4.2). Catalysed by 2-oxoglutarate dehydrogenase E1 component: D3Y57_17505. Alternatively: 2-Oxoglutarate + Enzyme N6-(lipoyl)lysine <=> [Dihydrolipoyllysine-residue succinyltransferase] S-succinyldihydrolipoyllysine + CO2 (R01700, EC 1.2.4.2). Catalysed by 2-oxoglutarate dehydrogenase E1 component: D3Y57_17505.
5. [Dihydrolipoyllysine-residue succinyltransferase] S-succinyldihydrolipoyllysine => Succinyl-CoA + Enzyme N6-(dihydrolipoyl)lysine. Succinyl-CoA + Enzyme N6-(dihydrolipoyl)lysine <=> CoA + [Dihydrolipoyllysine-residue succinyltransferase] S-succinyldihydrolipoyllysine (R02570, EC 2.3.1.61). Catalysed by 2-oxoglutarate dehydrogenase E2 component (dihydrolipoamide succinyltransferase): odhB (D3Y57_17510).
6. Enzyme N6-(dihydrolipoyl)lysine <=> Enzyme N6-(lipoyl)lysine. Enzyme N6-(dihydrolipoyl)lysine + NAD+ <=> Enzyme N6-(lipoyl)lysine + NADH + H+ (R07618, EC 1.8.1.4). Catalysed by dihydrolipoyl dehydrogenase: lpdA (D3Y57_09115), lpdA (D3Y57_17515).
Alternative to steps 4-5: 2-Oxoglutarate <=> Succinyl-CoA. 2 Reduced ferredoxin + Succinyl-CoA + CO2 + 2 H+ <=> 2 Oxidized ferredoxin + 2-Oxoglutarate + CoA (R01197, EC 1.2.7.11, 1.2.7.3). Catalysed by 2-oxoglutarate/2-oxoacid ferredoxin oxidoreductase subunit alpha: D3Y57_18095; 2-oxoglutarate/2-oxoacid ferredoxin oxidoreductase subunit beta: D3Y57_18100.
7. Succinyl-CoA <=> Succinate. ATP + Succinate + CoA <=> ADP + Orthophosphate + Succinyl-CoA (R00405, EC 6.2.1.5). Catalysed by succinyl-CoA synthetase alpha subunit: sucD (D3Y57_17500); succinyl-CoA synthetase beta subunit: D3Y57_11875. Alternatively: Succinyl-CoA + Acetate <=> Acetyl-CoA + Succinate (R10343, EC 2.8.3.18). Catalysed by succinyl-CoA:acetate CoA-transferase: D3Y57_00260.
8. Succinate <=> Fumarate. Quinone + Succinate <=> Hydroquinone + Fumarate (R02164, EC 1.3.5.1). Catalysed by succinate dehydrogenase flavoprotein subunit: D3Y57_17455; succinate dehydrogenase iron-sulfur subunit: D3Y57_17480; succinate dehydrogenase cytochrome b subunit: sdhC (D3Y57_17445); succinate dehydrogenase membrane anchor subunit: sdhD (D3Y57_17450).
9. Fumarate <=> (S)-Malate. (S)-Malate <=> Fumarate + H2O (R01082, EC 4.2.1.2). Catalysed by fumarate hydratase, class I: D3Y57_12785; fumarate hydratase, class II: fumC (D3Y57_10715).
10. (S)-Malate <=> Oxaloacetate. (S)-Malate + NAD+ <=> Oxaloacetate + NADH + H+ (R00342, EC 1.1.1.37). Catalysed by malate dehydrogenase: mdh (D3Y57_17495).

[Pentose phosphate pathway (Pentose phosphate cycle) (module M00004, complete in this genome)]
1. beta-D-Glucose 6-phosphate <=> D-Glucono-1,5-lactone 6-phosphate. beta-D-Glucose 6-phosphate + NADP+ <=> D-Glucono-1,5-lactone 6-phosphate + NADPH + H+ (R02736, EC 1.1.1.363, 1.1.1.49). Catalysed by glucose-6-phosphate 1-dehydrogenase: D3Y57_07365, zwf (D3Y57_16710). Alternatively: beta-D-Glucose 6-phosphate + NAD+ <=> D-Glucono-1,5-lactone 6-phosphate + NADH + H+ (R10907, EC 1.1.1.363). Catalysed by glucose-6-phosphate 1-dehydrogenase: D3Y57_07365, zwf.
2. D-Glucono-1,5-lactone 6-phosphate <=> 6-Phospho-D-gluconate. D-Glucono-1,5-lactone 6-phosphate + H2O <=> 6-Phospho-D-gluconate (R02035, EC 3.1.1.31). Catalysed by 6-phosphogluconolactonase: D3Y57_12210.
3. 6-Phospho-D-gluconate <=> D-Ribulose 5-phosphate. 6-Phospho-D-gluconate + NADP+ <=> D-Ribulose 5-phosphate + CO2 + NADPH + H+ (R01528, EC 1.1.1.44). Catalysed by 6-phosphogluconate dehydrogenase: gnd (D3Y57_07370). Alternatively: 6-Phospho-D-gluconate + NAD+ <=> D-Ribulose 5-phosphate + CO2 + NADH + H+ (R10221, EC 1.1.1.343). Catalysed by 6-phosphogluconate dehydrogenase: gnd.
4. D-Ribulose 5-phosphate <=> D-Xylulose 5-phosphate (R01529, EC 5.1.3.1). Catalysed by ribulose-phosphate 3-epimerase: D3Y57_12165.
5. From the product of step 3: D-Ribulose 5-phosphate <=> D-Ribose 5-phosphate. D-Ribose 5-phosphate <=> D-Ribulose 5-phosphate (R01056, EC 5.3.1.6). Catalysed by ribose 5-phosphate isomerase A: rpiA (D3Y57_00140), rpiA (D3Y57_07355); ribose 5-phosphate isomerase B: D3Y57_08350.
6. D-Ribose 5-phosphate + D-Xylulose 5-phosphate <=> Sedoheptulose 7-phosphate + D-Glyceraldehyde 3-phosphate. Sedoheptulose 7-phosphate + D-Glyceraldehyde 3-phosphate <=> D-Ribose 5-phosphate + D-Xylulose 5-phosphate (R01641, EC 2.2.1.1). Catalysed by transketolase: tkt (D3Y57_06815), tkt (D3Y57_07375).
7. Sedoheptulose 7-phosphate + D-Glyceraldehyde 3-phosphate <=> D-Erythrose 4-phosphate + D-Fructose 6-phosphate (R08575, EC 2.2.1.2). Catalysed by transaldolase: tal (D3Y57_00135), fsa (D3Y57_17395).
8. D-Erythrose 4-phosphate + D-Xylulose 5-phosphate <=> D-Fructose 6-phosphate + D-Glyceraldehyde 3-phosphate. D-Fructose 6-phosphate + D-Glyceraldehyde 3-phosphate <=> D-Erythrose 4-phosphate + D-Xylulose 5-phosphate (R01067, EC 2.2.1.1). Catalysed by transketolase: tkt.
9. D-Fructose 6-phosphate <=> alpha-D-Glucose 6-phosphate. alpha-D-Glucose 6-phosphate <=> D-Fructose 6-phosphate (R13199, EC 5.3.1.9). Catalysed by glucose-6-phosphate isomerase: D3Y57_01590.
10. alpha-D-Glucose 6-phosphate <=> beta-D-Glucose 6-phosphate (R02739, EC 5.3.1.9). Catalysed by glucose-6-phosphate isomerase: D3Y57_01590.

[Valine/isoleucine biosynthesis, pyruvate => valine / 2-oxobutanoate => isoleucine (module M00019, complete in this genome)]
1. Pyruvate <=> (S)-2-Acetolactate. (S)-2-Acetolactate + CO2 <=> 2 Pyruvate (R00226, EC 2.2.1.6). Catalysed by acetolactate synthase I/II/III large subunit: D3Y57_17015, D3Y57_17945, D3Y57_19780; acetolactate synthase I/III small subunit: ilvN (D3Y57_19775).
2. (S)-2-Acetolactate <=> 3-Hydroxy-3-methyl-2-oxobutanoic acid (R05071, EC 1.1.1.86). Catalysed by ketol-acid reductoisomerase: ilvC (D3Y57_19770).
3. 3-Hydroxy-3-methyl-2-oxobutanoic acid => (R)-2,3-Dihydroxy-3-methylbutanoate. (R)-2,3-Dihydroxy-3-methylbutanoate + NADP+ <=> 3-Hydroxy-3-methyl-2-oxobutanoic acid + NADPH + H+ (R04440, EC 1.1.1.86). Catalysed by ketol-acid reductoisomerase: ilvC.
Alternative to steps 2-3: (S)-2-Acetolactate => (R)-2,3-Dihydroxy-3-methylbutanoate. (R)-2,3-Dihydroxy-3-methylbutanoate + NADP+ <=> (S)-2-Acetolactate + NADPH + H+ (R04439, EC 1.1.1.86). Catalysed by ketol-acid reductoisomerase: ilvC.
4. (R)-2,3-Dihydroxy-3-methylbutanoate <=> 3-Methyl-2-oxobutanoic acid. (R)-2,3-Dihydroxy-3-methylbutanoate <=> 3-Methyl-2-oxobutanoic acid + H2O (R04441, EC 4.2.1.9). Catalysed by dihydroxy-acid dehydratase: ilvD (D3Y57_18475).
5. 3-Methyl-2-oxobutanoic acid <=> L-Valine. L-Valine + 2-Oxoglutarate <=> 3-Methyl-2-oxobutanoic acid + L-Glutamate (R01214, EC 2.6.1.42). Catalysed by branched-chain amino acid aminotransferase: D3Y57_08205.
6. New starting compound: 2-Oxobutanoate <=> (S)-2-Aceto-2-hydroxybutanoate. Pyruvate + 2-Oxobutanoate <=> (S)-2-Aceto-2-hydroxybutanoate + CO2 (R08648, EC 2.2.1.6). Catalysed by acetolactate synthase I/II/III large subunit: D3Y57_17015, D3Y57_17945, D3Y57_19780; acetolactate synthase I/III small subunit: ilvN.
7. (S)-2-Aceto-2-hydroxybutanoate <=> (R)-3-Hydroxy-3-methyl-2-oxopentanoate (R05069, EC 1.1.1.86). Catalysed by ketol-acid reductoisomerase: ilvC.
8. (R)-3-Hydroxy-3-methyl-2-oxopentanoate => (R)-2,3-Dihydroxy-3-methylpentanoate. (R)-2,3-Dihydroxy-3-methylpentanoate + NADP+ <=> (R)-3-Hydroxy-3-methyl-2-oxopentanoate + NADPH + H+ (R05068, EC 1.1.1.86). Catalysed by ketol-acid reductoisomerase: ilvC.
9. (R)-2,3-Dihydroxy-3-methylpentanoate <=> (S)-3-Methyl-2-oxopentanoic acid. (R)-2,3-Dihydroxy-3-methylpentanoate <=> (S)-3-Methyl-2-oxopentanoic acid + H2O (R05070, EC 4.2.1.9). Catalysed by dihydroxy-acid dehydratase: ilvD.
10. (S)-3-Methyl-2-oxopentanoic acid <=> L-Isoleucine. L-Isoleucine + 2-Oxoglutarate <=> (S)-3-Methyl-2-oxopentanoic acid + L-Glutamate (R02199, EC 2.6.1.42). Catalysed by branched-chain amino acid aminotransferase: D3Y57_08205.

[Cobalamin biosynthesis, aerobic, uroporphyrinogen III => precorrin 2 => cobyrinate a,c-diamide (module M00925, complete in this genome)]
1. Uroporphyrinogen III <=> Precorrin 2. 2 S-Adenosyl-L-methionine + Uroporphyrinogen III <=> 2 S-Adenosyl-L-homocysteine + Precorrin 2 (R03194, EC 2.1.1.107). Catalysed by uroporphyrin-III C-methyltransferase / precorrin-2 dehydrogenase / sirohydrochlorin ferrochelatase: D3Y57_10600; uroporphyrin-III C-methyltransferase: cobA (D3Y57_16645).
2. Precorrin 2 <=> Precorrin 3A. S-Adenosyl-L-methionine + Precorrin 2 <=> S-Adenosyl-L-homocysteine + Precorrin 3A + H+ (R03948, EC 2.1.1.130). Catalysed by precorrin-2/cobalt-factor-2 C20-methyltransferase: cobI (D3Y57_03085).
3. Precorrin 3A <=> Precorrin 3B. Precorrin 3A + Oxygen + NADH + H+ <=> Precorrin 3B + NAD+ + H2O (R05217, EC 1.14.13.83). Catalysed by precorrin-3B synthase: D3Y57_03095.
4. Precorrin 3B <=> Precorrin 4. S-Adenosyl-L-methionine + Precorrin 3B <=> S-Adenosyl-L-homocysteine + Precorrin 4 (R05180, EC 2.1.1.131). Catalysed by precorrin-3B C17-methyltransferase / cobalt-factor III methyltransferase: cobJ (D3Y57_03080).
5. Precorrin 4 <=> Precorrin 5. S-Adenosyl-L-methionine + Precorrin 4 <=> S-Adenosyl-L-homocysteine + Precorrin 5 (R05181, EC 2.1.1.133). Catalysed by precorrin-4/cobalt-precorrin-4 C11-methyltransferase: cobM (D3Y57_03060).
6. Precorrin 5 <=> Precorrin 6X. Precorrin 6X + Acetate + S-Adenosyl-L-homocysteine <=> Precorrin 5 + S-Adenosyl-L-methionine + H2O (R05219, EC 2.1.1.152). Catalysed by precorrin-6A synthase: D3Y57_03050.
7. Precorrin 6X <=> Precorrin 6Y. Precorrin 6Y + NADP+ <=> Precorrin 6X + NADPH + H+ (R05150, EC 1.3.1.54). Catalysed by precorrin-6A/cobalt-precorrin-6A reductase: D3Y57_03075.
8. Precorrin 6Y <=> Precorrin 8X. 2 S-Adenosyl-L-methionine + Precorrin 6Y <=> 2 S-Adenosyl-L-homocysteine + Precorrin 8X + CO2 (R05149, EC 2.1.1.132). Catalysed by precorrin-6B C5,15-methyltransferase / cobalt-precorrin-6B C5,C15-methyltransferase: cbiE (D3Y57_03070).
9. Precorrin 8X <=> Hydrogenobyrinate (R05177, EC 5.4.99.61). Catalysed by precorrin-8X/cobalt-precorrin-8 methylmutase: D3Y57_03090.
10. Hydrogenobyrinate <=> Hydrogenobyrinate a,c diamide. Hydrogenobyrinate + 2 L-Glutamine + 2 ATP + 2 H2O <=> Hydrogenobyrinate a,c diamide + 2 Orthophosphate + 2 L-Glutamate + 2 ADP (R05224, EC 6.3.5.9). Catalysed by cobyrinic acid a,c-diamide synthase: D3Y57_03055.
11. Hydrogenobyrinate a,c diamide <=> Cob(II)yrinate a,c diamide. Hydrogenobyrinate a,c diamide + Cobalt ion + ATP + H2O <=> Cob(II)yrinate a,c diamide + Orthophosphate + ADP + H+ (R05227, EC 6.6.1.2). Catalysed by cobaltochelatase CobN: cobN (D3Y57_03100); cobaltochelatase CobS: cobS (D3Y57_11615); cobaltochelatase CobT: cobT (D3Y57_11620).

[Histidine biosynthesis, PRPP => histidine (module M00026, complete in this genome)]
1. 5-Phospho-alpha-D-ribose 1-diphosphate <=> 1-(5-Phospho-D-ribosyl)-ATP. 1-(5-Phospho-D-ribosyl)-ATP + Diphosphate <=> ATP + 5-Phospho-alpha-D-ribose 1-diphosphate (R01071, EC 2.4.2.17). Catalysed by ATP phosphoribosyltransferase: D3Y57_11565; ATP phosphoribosyltransferase regulatory subunit: D3Y57_13130.
2. 1-(5-Phospho-D-ribosyl)-ATP <=> Phosphoribosyl-AMP. 1-(5-Phospho-D-ribosyl)-ATP + H2O <=> Phosphoribosyl-AMP + Diphosphate (R04035, EC 3.6.1.31). Catalysed by phosphoribosyl-ATP pyrophosphohydrolase: D3Y57_10745.
3. Phosphoribosyl-AMP <=> 5-(5-Phospho-D-ribosylaminoformimino)-1-(5-phosphoribosyl)-imidazole-4-carboxamide. Phosphoribosyl-AMP + H2O <=> 5-(5-Phospho-D-ribosylaminoformimino)-1-(5-phosphoribosyl)-imidazole-4-carboxamide (R04037, EC 3.5.4.19). Catalysed by phosphoribosyl-AMP cyclohydrolase: hisI (D3Y57_18130).
